Tryptophan metabolism in an organism or community that the file does not name
Subsystem of reconstructor (mishakula-group/BioEMMA_article), a genome-scale metabolic model of an organism or community that the file does not name. It holds 8 reactions and 11 genes.
The model file names no subsystems; reactions are grouped by the subsystem or pathway that their identifiers have in BiGG, VMH, KEGG or MetaCyc, so a group may be only a fragment of its pathway.

- o-Aminomuconate + H2O → 4-Oxalocrotonate + NH3 in the cytosol. 2-Aminomuconate Aminohydrolase (EC 3.5.99.5), encoded by foh:FORMA_06680 or sufl:FIL70_14010.
- Indole-3-acetamide + H2O → Indoleacetate + NH3 in the cytosol. Indole Acetamide Hydrolase (EC 3.5.1.4), encoded by yin:CH53_3717 or lagg:B0E33_10030 or cad:Curi_c17470 or vei:Veis_0353.
- L-Tryptophan + H+ → Tryptamine + CO2 in the cytosol. Aromatic-L-amino-acid decarboxylase (EC 4.1.1.105, 4.1.1.28), encoded by mag:amb2852.
- 5-Hydroxykynurenine + H+ → 5-Hydroxykynurenamine + CO2 in the cytosol. 5-Hydroxykynurenamine decarboxy-lyase (EC 4.1.1.28), encoded by mag:amb2852.
- 5-Hydroxy-L-tryptophan + H+ → Serotonin + CO2 in the cytosol. 5-Hydroxy-L-tryptophan decarboxy-lyase (EC 4.1.1.28), encoded by mag:amb2852.
- H2O + L-Tryptophan ⇌ NH3 + Pyruvate + indol in the cytosol. L-Tryptophan Indole-Lyase (Deaminating; Pyruvate-Forming) (EC 4.1.99.1), encoded by eco:b3708.
- 2 3-Hydroxyanthranilate + 4 O2 → 2 O2- + Cinnavalininate + 2 H2O2 + 2 H+ in the cytosol. Hydorogen-peroxide:hydrogen-peroxide oxidoreductase (EC 1.11.1.21, 1.11.1.6), encoded by eco:b1732 or eco:b3942.
- NAD + CoA + 2-Oxoadipate ⇌ NADH + CO2 + Glutaryl-CoA in the cytosol. 2-Oxoadipate Dehydrogenase Complex (EC 1.2.4.2, 1.8.1.4, 2.3.1.61), encoded by eco:b0726.